# N-Glycan biosynthesis - Trichoderma reesei QM6a
KEGG pathway tre00510
Organism: Trichoderma reesei QM6a (Eukaryotes > Fungi > Ascomycetes > Sordariomycetes)
Genes are placed on KEGG's reference pathway by orthology. The organism may not use every step.
Class: Metabolism > Glycan biosynthesis and metabolism

N-glycan precursor biosynthesis (module M00055, complete in this genome)
(1) Dolichyl phosphate => N-Acetyl-D-glucosaminyldiphosphodolichol. UDP-N-acetyl-alpha-D-glucosamine + Dolichyl phosphate <=> UMP + N-Acetyl-D-glucosaminyldiphosphodolichol (R05969, EC 2.7.8.15). Catalysed by UDP-N-acetylglucosamine--dolichyl-phosphate N-acetylglucosaminephosphotransferase: TRIREDRAFT_55534.
(2) N-Acetyl-D-glucosaminyldiphosphodolichol => N,N'-Chitobiosyldiphosphodolichol. UDP-N-acetyl-D-glucosamine + N-Acetyl-D-glucosaminyldiphosphodolichol <=> UDP + N,N'-Chitobiosyldiphosphodolichol (R05970, EC 2.4.1.141). Catalysed by beta-1,4-N-acetylglucosaminyltransferase: TRIREDRAFT_74505; beta-1,4-N-acetylglucosaminyltransferase: TRIREDRAFT_63328.
(3) N,N'-Chitobiosyldiphosphodolichol => (GlcNAc)2 (Man)1 (PP-Dol)1. GDP-D-mannose + N,N'-Chitobiosyldiphosphodolichol <=> GDP + G00003 (R05972, EC 2.4.1.142). Catalysed by beta-1,4-mannosyltransferase: TRIREDRAFT_103850.
(4) (GlcNAc)2 (Man)1 (PP-Dol)1 => (GlcNAc)2 (Man)2 (PP-Dol)1. GDP-D-mannose + G00003 <=> GDP + G00004 (R05973, EC 2.4.1.132). Catalysed by alpha-1,3/alpha-1,6-mannosyltransferase: TRIREDRAFT_70035.
(5) (GlcNAc)2 (Man)2 (PP-Dol)1 => (GlcNAc)2 (Man)3 (PP-Dol)1. GDP-D-mannose + G00004 <=> GDP + G00005 (R06238, EC 2.4.1.257). Catalysed by alpha-1,3/alpha-1,6-mannosyltransferase: TRIREDRAFT_70035.
(6) (GlcNAc)2 (Man)3 (PP-Dol)1 => (GlcNAc)2 (Man)4 (PP-Dol)1. G00005 + GDP-D-mannose <=> G10526 + GDP (R06127, EC 2.4.1.131). Catalysed by alpha-1,2-mannosyltransferase: TRIREDRAFT_51153.
(7) (GlcNAc)2 (Man)4 (PP-Dol)1 => (GlcNAc)2 (Man)5 (PP-Dol)1. G10526 + GDP-D-mannose <=> G00006 + GDP (R06128, EC 2.4.1.131). Catalysed by alpha-1,2-mannosyltransferase: TRIREDRAFT_51153.
(8) (GlcNAc)2 (Man)5 (PP-Dol)1 => (GlcNAc)2 (Man)6 (PP-Dol)1. Dolichyl phosphate D-mannose + G00006 <=> Dolichyl phosphate + G10595 (R06258, EC 2.4.1.258). Catalysed by alpha-1,3-mannosyltransferase: TRIREDRAFT_104121.
(9) (GlcNAc)2 (Man)6 (PP-Dol)1 => (GlcNAc)2 (Man)7 (PP-Dol)1. Dolichyl phosphate D-mannose + G10595 <=> Dolichyl phosphate + G10596 (R06259, EC 2.4.1.259). Catalysed by alpha-1,2-mannosyltransferase: TRIREDRAFT_75336.
(10) (GlcNAc)2 (Man)7 (PP-Dol)1 => (GlcNAc)2 (Man)8 (PP-Dol)1. Dolichyl phosphate D-mannose + G10596 <=> Dolichyl phosphate + G10597 (R06260, EC 2.4.1.260). Catalysed by alpha-1,6-mannosyltransferase: TRIREDRAFT_63828.
(11) (GlcNAc)2 (Man)8 (PP-Dol)1 => (GlcNAc)2 (Man)9 (PP-Dol)1. Dolichyl phosphate D-mannose + G10597 <=> Dolichyl phosphate + G00007 (R06261, EC 2.4.1.261). Catalysed by alpha-1,2-mannosyltransferase: TRIREDRAFT_75336.
(12) From the substrate of step 1: Dolichyl phosphate => Dolichyl beta-D-glucosyl phosphate. UDP-glucose + Dolichyl phosphate <=> UDP + Dolichyl beta-D-glucosyl phosphate (R01005, EC 2.4.1.117). Catalysed by dolichyl-phosphate beta-glucosyltransferase: TRIREDRAFT_121227.
(13) Dolichyl beta-D-glucosyl phosphate + (GlcNAc)2 (Man)9 (PP-Dol)1 => (Glc)1 (GlcNAc)2 (Man)9 (PP-Dol)1. Dolichyl D-glucosyl phosphate + G00007 <=> Dolichyl phosphate + G10598 (R06262, EC 2.4.1.267). Catalysed by alpha-1,3-glucosyltransferase: TRIREDRAFT_66814.
(14) (Glc)1 (GlcNAc)2 (Man)9 (PP-Dol)1 => (Glc)2 (GlcNAc)2 (Man)9 (PP-Dol)1. Dolichyl D-glucosyl phosphate + G10598 <=> Dolichyl phosphate + G10599 (R06263, EC 2.4.1.265). Catalysed by alpha-1,3-glucosyltransferase: TRIREDRAFT_121920.
(15) (Glc)2 (GlcNAc)2 (Man)9 (PP-Dol)1 => (Glc)3 (GlcNAc)2 (Man)9 (PP-Dol)1. Dolichyl D-glucosyl phosphate + G10599 <=> Dolichyl phosphate + G00008 (R06264, EC 2.4.1.256). Catalysed by alpha-1,2-glucosyltransferase: TRIREDRAFT_56812.

N-glycan precursor trimming (module M00073, complete in this genome)
(1) (Glc)3 (GlcNAc)2 (Man)9 (Asn)1 => (Glc)2 (GlcNAc)2 (Man)9 (Asn)1. H2O + G00009 <=> beta-D-Glucose + G00171 (R05979, EC 3.2.1.106). Catalysed by mannosyl-oligosaccharide glucosidase: TRIREDRAFT_22072.
(2) (Glc)2 (GlcNAc)2 (Man)9 (Asn)1 => (Glc)1 (GlcNAc)2 (Man)9 (Asn)1. H2O + G00171 <=> D-Glucose + G00010 (R05980, EC 3.2.1.207). Catalysed by mannosyl-oligosaccharide alpha-1,3-glucosidase: TRIREDRAFT_121351.
(3) (Glc)1 (GlcNAc)2 (Man)9 (Asn)1 => (GlcNAc)2 (Man)9 (Asn)1. H2O + G00010 <=> D-Glucose + G00011 (R05981, EC 3.2.1.207). Catalysed by mannosyl-oligosaccharide alpha-1,3-glucosidase: TRIREDRAFT_121351.
(4) (GlcNAc)2 (Man)9 (Asn)1 => (GlcNAc)2 (Man)8 (Asn)1. H2O + G00011 <=> D-Mannose + G10694 (R06722, EC 3.2.1.209). Catalysed by endoplasmic reticulum Man9GlcNAc2 1,2-alpha-mannosidase: TRIREDRAFT_2662.
(5) (GlcNAc)2 (Man)8 (Asn)1 => (GlcNAc)2 (Man)5 (Asn)1. G10694 + 3 H2O <=> G00012 + 3 D-Mannose (R12479, EC 3.2.1.113). Catalysed by mannosyl-oligosaccharide alpha-1,2-mannosidase: TRIREDRAFT_111953, TRIREDRAFT_22252, TRIREDRAFT_45717, TRIREDRAFT_65380, TRIREDRAFT_79044, TRIREDRAFT_79960.

Further reactions
(GlcNAc)4 (Man)3 (Asn)1 => (GlcNAc)5 (Man)3 (Asn)1. UDP-N-acetyl-D-glucosamine + G00015 <=> UDP + G00019 (R05986, EC 2.4.1.144). Catalysed by beta-1,4-mannosyl-glycoprotein beta-1,4-N-acetylglucosaminyltransferase: TRIREDRAFT_66687.
(Glc)3 (GlcNAc)2 (Man)9 (PP-Dol)1 + Protein asparagine => Dolichyl diphosphate + (Glc)3 (GlcNAc)2 (Man)9 (Asn)1. Protein asparagine + G00008 <=> Dolichyl diphosphate + G00009 (R05976, EC 2.4.99.18). Catalysed by dolichyl-diphosphooligosaccharide---protein glycosyltransferase: TRIREDRAFT_120807; dolichyl-diphosphooligosaccharide---protein glycosyltransferase subunit 1 (ribophorin I): TRIREDRAFT_119600; dolichyl-diphosphooligosaccharide---protein glycosyltransferase subunit 2 (ribophorin II): TRIREDRAFT_64600; dolichyl-diphosphooligosaccharide---protein glycosyltransferase subunit DAD1/OST2: TRIREDRAFT_33342; dolichyl-diphosphooligosaccharide---protein glycosyltransferase subunit 3/6: TRIREDRAFT_45732; dolichyl-diphosphooligosaccharide---protein glycosyltransferase subunit DDOST/WBP1: TRIREDRAFT_80584.
GDP-mannose + Dolichyl phosphate => Dolichyl phosphate D-mannose. GDP-mannose + Dolichyl phosphate <=> GDP + Dolichyl phosphate D-mannose (R01009, EC 2.4.1.83). Catalysed by dolichol-phosphate mannosyltransferase: dpm1 (TRIREDRAFT_74168); dolichol phosphate-mannose biosynthesis regulatory protein: TRIREDRAFT_72896; dolichol-phosphate mannosyltransferase subunit 3: TRIREDRAFT_60743.
Dolichyl diphosphate => Dolichyl phosphate. Dolichyl diphosphate + H2O <=> Dolichyl phosphate + Orthophosphate (R01004, EC 3.6.1.43). Catalysed by dolichyldiphosphatase: TRIREDRAFT_42193.
Polyprenol => Dolichol. Dolichol + NADP+ <=> Polyprenol + NADPH + H+ (R12299, EC 1.3.1.94). Catalysed by 3-oxo-5-alpha-steroid 4-dehydrogenase 3 / polyprenol reductase: TRIREDRAFT_2912.
ditrans,polycis-Polyprenal => Dolichal. Dolichal + NADP+ <=> ditrans,polycis-Polyprenal + NADPH + H+ (R13444, EC 1.3.1.94). Catalysed by 3-oxo-5-alpha-steroid 4-dehydrogenase 3 / polyprenol reductase: TRIREDRAFT_2912.

Interactions and regulation (reference wiring, genes placed by orthology)
TRIREDRAFT_2662 [MAN1B] is linked to TRIREDRAFT_111953 [MAN1A_C] group (TRIREDRAFT_111953 [MAN1A_C], TRIREDRAFT_22252 [MAN1A_C], TRIREDRAFT_45717 [MAN1A_C], TRIREDRAFT_65380 [MAN1A_C], TRIREDRAFT_79044 [MAN1A_C], TRIREDRAFT_79960 [MAN1A_C]) (relation type not given).

Modules complete in this genome
N-glycan precursor biosynthesis (M00055)
N-glycosylation by oligosaccharyltransferase (M00072)
N-glycan precursor trimming (M00073)
